Tryptophan metabolism in Lactobacillus gasseri
Subsystem of Lactobacillus gasseri strain PSS7772D (Tjmoutinho/Lactobacillus), a genome-scale metabolic model of Lactobacillus gasseri. It holds 5 reactions and 2 genes.
The model file names no subsystems; reactions are grouped by the subsystem or pathway that their identifiers have in BiGG, VMH, KEGG or MetaCyc, so a group may be only a fragment of its pathway.

1. 5-Hydroxykynurenamine decarboxy-lyase, EC 4.1.1.28
   CO2 + 5-Hydroxykynurenamine ⇌ H+ + 5-Hydroxykynurenine  (cytosol)
   Genes: 1596__SBML_DOT$SBML_DOT__peg_._1088

2. L-Tryptophan decarboxy-lyase, EC 4.1.1.105, 4.1.1.28
   L-Tryptophan + H+ → CO2 + Tryptamine  (cytosol)
   Genes: 1596__SBML_DOT$SBML_DOT__peg_._1088

3. rxn03366, EC 1.2.1.-
   H2O + NADP + 5-(2'-Formylethyl)-4,6-dihydroxypicolinate ⇌ NADPH + 2 H+ + 5-(2'-Carboxyethyl)-4,6-dihydroxypicolinate  (cytosol)
   Genes: 1596__SBML_DOT$SBML_DOT__peg_._1081

4. rxn03365, EC 1.2.1.-
   H2O + NAD + 5-(2'-Formylethyl)-4,6-dihydroxypicolinate ⇌ NADH + 2 H+ + 5-(2'-Carboxyethyl)-4,6-dihydroxypicolinate  (cytosol)
   Genes: 1596__SBML_DOT$SBML_DOT__peg_._1081

5. 5-Hydroxy-L-tryptophan decarboxy-lyase, EC 4.1.1.28
   H+ + 5-Hydroxy-L-tryptophan ⇌ CO2 + Serotonin  (cytosol)
   Genes: 1596__SBML_DOT$SBML_DOT__peg_._1088

Genes: 1596__SBML_DOT$SBML_DOT__peg_._1088, 1596__SBML_DOT$SBML_DOT__peg_._1081